One subsystem of AAA028A23 (joshamilton/Hamilton_acI_2017), a genome-scale metabolic model of an organism or community that the file does not name: 8 reactions and 7 genes.
The model file names no subsystems; reactions are grouped by the subsystem or pathway that their identifiers have in BiGG, VMH, KEGG or MetaCyc, so a group may be only a fragment of its pathway.

1. N-(L-Argininosuccinate) arginie-lyase, EC 4.3.2.1
   L-Argininosuccinate ⇌ L-Arginine + Fumarate  (cytosol)
   Genes: AAA028A23_CDS_1670

2. L-1-Pyrroline-5-carboxylate:NAD+ oxidoreductase, EC 1.5.1.12
   1-Pyrroline-5-carboxylate ⇌ L-Glutamate  (cytosol)
   Genes: AAA028A23_CDS_1138

3. L-Glutamate:ammonia ligase (ADP-forming), EC 6.3.1.2
   L-Glutamate → L-Glutamine  (cytosol)
   Genes: AAA028A23_CDS_1596

4. L-Glutamate:NADP+ oxidoreductase (deaminating), EC 1.4.1.3, 1.4.1.4
   L-Glutamate ⇌ 2-Oxoglutarate  (cytosol)
   Genes: AAA028A23_CDS_1335

5. L-Glutamate:NAD+ oxidoreductase (deaminating), EC 1.4.1.2, 1.4.1.3, 1.4.1.4
   L-Glutamate ⇌ 2-Oxoglutarate  (cytosol)
   Genes: AAA028A23_CDS_1335

6. L-Aspartic acid:oxygen oxidoreductase (deaminating), EC 1.4.3.16, 1.4.3.2
   L-Aspartate → Oxaloacetate  (cytosol)
   Genes: AAA028A23_CDS_1613

7. L-Aspartate:2-oxoglutarate aminotransferase, EC 2.6.1.1
   L-Aspartate ⇌ Oxaloacetate  (cytosol)
   Genes: AAA028A23_CDS_1278

8. L-Glutamine:D-fructose-6-phosphate aminotransferase (hexose, EC 2.6.1.16
   D-fructose-6-phosphate ⇌ D-Glucosamine phosphate  (cytosol)
   Genes: AAA028A23_CDS_1047

Subsystem: Alanine, aspartate and glutamate metabolism